Reactions with no subsystem in Arabidopsis thaliana (part 13 of 17)
Subsystem of Diel_AraGEM_completed (LucianaMartins26/DielModels), a genome-scale metabolic model of Arabidopsis thaliana. It holds 2917 reactions and 1378 genes.

2142. chlorophyll synthetase, putative (R06284_c_Night)
   Phytyl diphosphate Night + Chlorophyllide Night → Chlorophyll a_c Night + Pyrophosphate_c Night  (cytosol Night)

2143. coronatine-responsive protein / coronatine-induced protein 1 (CORI1) (R05618_c_Night)
   Chlorophyll a_c Night + H2O_c Night → Phytol Night + Chlorophyllide Night  (cytosol Night)

2144. 3-oxoacyl-[acyl-carrier protein] reductase, chloroplast / 3-ketoacyl-acyl carrier protein reductase (R04953_c_Night)
   (R)-3-Hydroxyhexanoyl-[acp] Night + NADP+ Night ⇌ 3-Oxohexanoyl-[acp] Night + NADPH Night  (cytosol Night)

2145. dihydroflavonol 4-reductase (dihydrokaempferol 4-reductase) (DFR) (R03636_c_Night)
   NADPH Night + Taxifolin Night → Leucocyanidin Night + NADP+ Night  (cytosol Night)

2146. leucoanthocyanidin dioxygenase, putative / anthocyanidin synthase, putative (R05036_c_Night)
   2-Oxoglutarate_c Night + Leucocyanidin Night + Oxygen_c Night → Cyanidin Night + CO2_c Night + 2 H2O_c Night + Succinate_c Night  (cytosol Night)

2147. UDP-glucoronosyl/UDP-glucosyl transferase family protein (R06535_c_Night)
   Cyanidin Night + UDP-glucose Night → Cyanidin 3-O-glucoside Night + UDP Night  (cytosol Night)

2148. dihydroflavonol 4-reductase (dihydrokaempferol 4-reductase) family (BAN) (R06542_c_Night)
   Cyanidin Night + 2 NADP+ Night → (-)-Epicatechin Night + H+_c Night + 2 NADPH Night  (cytosol Night)

2149. glutamyl-tRNA reductase 2 / GluTR (HEMA2) (R04109_c_Night)
   H+_c Night + L-Glutamyl-tRNA(Glu)_c Night + NADPH Night → NADP+ Night + (S)-4-Amino-5-oxopentanoate Night + tRNA(Glu)_c Night  (cytosol Night)

2150. 3-oxoacyl-[acyl-carrier protein] reductase, chloroplast / 3-ketoacyl-acyl carrier protein reductase (R04964_c_Night)
   (R)-3-Hydroxydodecanoyl-[acp] Night + NADP+ Night ⇌ 3-Oxododecanoyl-[acp] Night + NADPH Night  (cytosol Night)

2151. cinnamyl-alcohol dehydrogenase (CAD) (R03918_c_Night)
   Sinapoyl aldehyde Night + NADPH Night → NADP+ Night + Sinapyl alcohol_c Night  (cytosol Night)

2152. ketol-acid reductoisomerase (R05068_c_Night)
   (R)-2,3-Dihydroxy-3-methylpentanoate Night + NADP+ Night ⇌ (R)-3-Hydroxy-3-methyl-2-oxopentanoate Night + H+_c Night + NADPH Night  (cytosol Night)

2153. dihydrodipicolinate reductase-related protein (R04198_c_Night)
   H+_c Night + L-2,3-Dihydrodipicolinate Night + NADH Night → 2,3,4,5-Tetrahydrodipicolinate Night + NAD+ Night  (cytosol Night)

2154. Succinyl-CoA:2,3,4,5-tetrahydropyridine-2,6-dicarboxylate N-succinyltransferase (R04365_c_Night)
   2,3,4,5-Tetrahydrodipicolinate Night + H2O_c Night + Succinyl-CoA Night → N-Succinyl-2-L-amino-6-oxoheptanedioate Night + CoA_c Night  (cytosol Night)

2155. N-Succinyl-L-2,6-diaminoheptanedioate:2-ocoglytarate amino-transferase (R04475_c_Night)
   L-Glutamate_c Night + N-Succinyl-2-L-amino-6-oxoheptanedioate Night → N-Succinyl-LL-2,6-diaminoheptanedioate Night + 2-Oxoglutarate_c Night  (cytosol Night)

2156. aspartate aminotransferase, cytoplasmic isozyme 2 / transaminase A (ASP4) (R02433_c_Night)
   2-Oxoglutarate_c Night + L-Cysteate Night ⇌ 3-Sulfopyruvate Night + Glutamate Night  (cytosol Night)

2157. gamma-glutamyltranspeptidase family protein (R03971_c_Night)
   3-Cyano-L-alanine Night + Glutamate Night → gamma-Glutamyl-beta-aminopropiononitrile Night + CO2_c Night + H2O_c Night  (cytosol Night)

2158. purple acid phosphatase, putative (R03024_c_Night)
   4-Nitrophenyl phosphate Night + H2O_c Night → 4-Nitrophenol Night + Orthophosphate_c Night  (cytosol Night)

2159. dihydropyrimidinase (R03055_c_Night)
   5,6-Dihydrothymine Night + H2O_c Night ⇌ 3-Ureidoisobutyrate Night  (cytosol Night)

2160. beta-ureidopropionase (R04666_c_Night)
   3-Ureidoisobutyrate Night + H2O_c Night → 3-Aminoisobutanoate Night + CO2_c Night + NH3_c Night  (cytosol Night)

2161. leukotriene-A4 hydrolase-related protein (R03057_c_Night)
   Leukotriene A4 Night + H2O_c Night → Leukotriene B4 Night  (cytosol Night)

2162. nitrilase 2 (NIT2) (R03093_c_Night)
   3-Indoleacetonitrile Night + 2 H2O_c Night → Indole-3-acetate Night + NH3_c Night  (cytosol Night)

2163. copper amine oxidase, putative (R03139_c_Night)
   1,3-Diaminopropane Night + H2O_c Night + Oxygen_c Night → H2O2 Night + NH3_c Night + beta-Aminopropion aldehyde Night  (cytosol Night)

2164. 2-dehydro-3-deoxyphosphooctonate aldolase, putative / phospho-2-dehydro-3-deoxyoctonate aldolase, putative / 3-deoxy-D-manno-octulosonic acid 8-phosphate synthetase, putative (R03254_c_Night)
   D-Arabinose 5-phosphate Night + H2O_c Night + Phosphoenolpyruvate_c Night → 3-Deoxy-D-manno-octulosonate 8-phosphate Night + Orthophosphate_c Night  (cytosol Night)

2165. 3-deoxy-manno-octulosonate-8-phosphatase (R03350_c_Night)
   3-Deoxy-D-manno-octulosonate 8-phosphate Night + H2O_c Night → 3-Deoxy-D-manno-octulosonate Night + Orthophosphate_c Night  (cytosol Night)

2166. aldehyde dehydrogenase, mitochondrial (ALDH3) (R03283_c_Night)
   4-Trimethylammoniobutanal Night + H2O_c Night + NAD+ Night → 4-Trimethylammoniobutanoate Night + H+_c Night + NADH Night  (cytosol Night)

2167. 3-isopropylmalate dehydrogenase, chloroplast, putative (R04426_c_Night)
   (2R,3S)-3-Isopropylmalate Night + NAD+ Night ⇌ (2S)-2-Isopropyl-3-oxosuccinate Night + H+_c Night + NADH Night  (cytosol Night)

2168. pyridoxal-5'-phosphate-dependent enzyme, beta family protein (R04859_c_Night)
   H+_c Night + O-Acetyl-L-serine Night + Thioredoxin Night + Thiosulfate Night → Acetate_c Night + L-Cysteine Night + Oxidized thioredoxin Night + Sulfite Night  (cytosol Night)

2169. ATNFS1/ATNIFS1/NFS1/NIFS1 (ARABIOPSIS THALIANA NITROGEN FIXATION S HOMOLOG 1); cysteine desulfurase/ transaminase (R07460_c_Night)
   C15811 Night + L-Cysteine Night → C15812 Night + L-Alanine_c Night  (cytosol Night)

2170. sulphite reductase (R00859_c_Night)
   3 Reduced ferredoxin Night + Sulfite Night → 3 H2O_c Night + Hydrogen sulfide_c Night + 3 Oxidized ferredoxin Night  (cytosol Night)

2171. glycosyl hydrolase family 35 protein (R03355_c_Night)
   beta-D-Galactosyl-1,4-beta-D-glucosylceramide Night + H2O_c Night → Glucosylceramide Night + beta-D-Galactose Night  (cytosol Night)

2172. 3(2),5-bisphosphate nucleotidase (R03393_c_Night)
   1D-myo-Inositol 1,4-bisphosphate Night + H2O_c Night → Orthophosphate_c Night + myo-Inositol 4-phosphate Night  (cytosol Night)

2173. 3(2),5-bisphosphate nucleotidase (R03427_c_Night)
   1D-myo-Inositol 1,3,4-trisphosphate Night + H2O_c Night → D-myo-Inositol 3,4-bisphosphate Night + Orthophosphate_c Night  (cytosol Night)

2174. glycosyl hydrolase family 3 protein (R03527_c_Night)
   D-Glucoside Night + H2O_c Night → ROH Night + alpha-D-Glucose_c Night  (cytosol Night)

2175. IAA-amino acid hydrolase 1 (ILR1) (R03540_c_Night)
   Maleamate Night + H2O_c Night → Maleic acid Night + NH3_c Night  (cytosol Night)

2176. nitrilase 2 (NIT2) (R03542_c_Night)
   alpha-Aminopropiononitrile Night + 2 H2O_c Night → Alanine Night + NH3_c Night  (cytosol Night)

2177. glycosyl hydrolase family 35 protein (R03616_c_Night)
   3-beta-D-Galactosyl-sn-glycerol Night + H2O_c Night → Galactose Night + Glycerol Night  (cytosol Night)

2178. gamma-glutamyltranspeptidase family protein (R03867_c_Night)
   Leukotriene C4 Night + H2O_c Night → Leukotriene D4 Night + Glutamate Night  (cytosol Night)

2179. aldehyde dehydrogenase, mitochondrial (ALDH3) (R03869_c_Night)
   H2O_c Night + NAD+ Night + (S)-Methylmalonate semialdehyde Night → Methylmalonate Night + NADH Night  (cytosol Night)

2180. enoyl-[acyl-carrier protein] reductase [NADH], chloroplast, putative / NADH-dependent enoyl-ACP reductase, putative (R04429_c_Night)
   Butyryl-[acp] Night + NAD+ Night ⇌ But-2-enoyl-[acyl-carrier protein] Night + NADH Night  (cytosol Night)

2181. crotonoyl-[acyl-carrier-protein] hydratase (R04428_c_Night)
   (3R)-3-Hydroxybutanoyl-[acyl-carrier protein] Night ⇌ But-2-enoyl-[acyl-carrier protein] Night + H2O_c Night  (cytosol Night)

2182. magnesium-chelatase subunit chlD, chloroplast, putative / Mg-protoporphyrin IX chelatase, putative (CHLD) (R03877_c_Night)
   Magnesium Night + ATP_c Night + H2O_c Night + Protoporphyrin Night → Magnesium protoporphyrin Night + ADP_c Night + 2 H+_c Night + Orthophosphate_c Night  (cytosol Night)

2183. dihydroflavonol 4-reductase (dihydrokaempferol 4-reductase) (DFR) (R04901_c_Night)
   Eriodictyol Night + H+_c Night + NADPH Night → cis-3,4-leucopelargonidin:NADP+ 4-oxidoreductase; Luteoforol Night + NADP+ Night  (cytosol Night)

2184. isoflavone reductase, putative (R05396_c_Night)
   NADP+ Night + cis-2,3-Dihydrodiol 1,1,1-Trichloro-2,2-bis(4'-chlorophenyl)ethane Night → 2,3-Dihydroxy 1,1,1-Trichloro-2,2-bis(4'-chlorophenyl)ethane Night + H+_c Night + NADPH Night  (cytosol Night)

2185. dihydroflavonol 4-reductase (dihydrokaempferol 4-reductase) (DFR) (R05038_c_Night)
   Dihydromyricetin Night + H+_c Night + NADPH Night → Leucodelphinidin Night + NADP+ Night  (cytosol Night)

2186. leucoanthocyanidin dioxygenase, putative / anthocyanidin synthase, putative (R05037_c_Night)
   Leucodelphinidin Night + 2-Oxoglutarate_c Night + Oxygen_c Night → Delphinidin Night + CO2_c Night + 2 H2O_c Night + Succinate_c Night  (cytosol Night)

2187. UDP-glucoronosyl/UDP-glucosyl transferase family protein (R06536_c_Night)
   Delphinidin Night + UDP-glucose Night → Delphinidin 3-O-glucoside Night + UDP Night  (cytosol Night)

2188. UDP-glucoronosyl/UDP-glucosyl transferase family protein  [SP:sp:UGAGT_ARATH] (R07911_c_Night)
   Delphinidin 3-O-glucoside Night + UDP-glucose Night → Delphin Night + UDP Night  (cytosol Night)

2189. dihydroflavonol 4-reductase (dihydrokaempferol 4-reductase) family (BAN) (R06543_c_Night)
   Delphinidin Night + 2 NADP+ Night → (-)-Epigallocatechin Night + H+_c Night + 2 NADPH Night  (cytosol Night)

2190. 6-phosphogluconate dehydrogenase NAD-binding domain-containing protein (R05066_c_Night)
   (S)-3-Hydroxyisobutyrate Night + NAD+ Night ⇌ H+_c Night + NADH Night + (S)-Methylmalonate semialdehyde Night  (cytosol Night)

2191. cytochrome P450, putative (R05265_c_Night)
   4-Nitrocatechol Night + 3 H+_c Night + Oxygen_c Night → Benzene-1,2,4-triol Night + H2O_c Night + Nitrite_c Night  (cytosol Night)

2192. ketose-bisphosphate aldolase class-II family protein (R06853_c_Night)
   Benzene-1,2,4-triol Night → 2-Hydroxy-1,4-benzoquinone Night  (cytosol Night)

2193. ketose-bisphosphate aldolase class-II family protein (R06854_c_Night)
   2-Hydroxy-1,4-benzoquinone Night → p-Benzoquinone Night + H2O_c Night  (cytosol Night)

2194. alpha-galactosidase, putative / melibiase, putative / alpha-D-galactoside galactohydrolase, putative (R04019_c_Night)
   Digalactosylceramide Night + H2O_c Night → Galactosylceramide Night + Galactose Night  (cytosol Night)

2195. glycosyl hydrolase family 1 protein (R04094_c_Night)
   Glucobrassicin Night + H2O_c Night → 3-Indoleacetonitrile Night + D-Glucose Night + Sulfate_c Night  (cytosol Night)

2196. 2,3-biphosphoglycerate-independent phosphoglycerate mutase family protein / phosphoglyceromutase family protein (R04223_c_Night)
   H2O_c Night + (Z)-5-Oxohex-2-enedioate Night → 4-Hydroxy-2-oxopentanoate Night + CO2_c Night  (cytosol Night)

2197. copper amine oxidase, putative (R04300_c_Night)
   4-(2-Aminoethyl)-1,2-benzenediol Night + H2O_c Night + Oxygen_c Night → 3,4-Dihydroxyphenylacetaldehyde Night + H2O2 Night + NH3_c Night  (cytosol Night)

2198. ubiquitin thiolesterase otubain-like protein (R04313_c_Night)
   Protein N6,N6,N6-trimethyl-L-lysine Night + H2O_c Night → N6,N6,N6-Trimethyl-L-lysine Night + Protein Night  (cytosol Night)

2199. alpha-galactosidase, putative / melibiase, putative / alpha-D-galactoside galactohydrolase, putative (R04470_c_Night)
   Digalactosyl-diacylglycerol Night + H2O_c Night → 1,2-Diacyl-3-beta-D-galactosyl-sn-glycerol Night + Galactose Night  (cytosol Night)

2200. aldehyde dehydrogenase, mitochondrial (ALDH3) (R04506_c_Night)
   3alpha,7alpha-Dihydroxy-5beta-cholestan-26-al Night + H2O_c Night + NAD+ Night → 3alpha,7alpha-Dihydroxy-5beta-cholestanate Night + H+_c Night + NADH Night  (cytosol Night)

2201. cytochrome P450, putative (R05494_c_Night)
   Fluorene Night + 2 H+_c Night + Oxygen_c Night + 2 e- Night → Fluoren-9-ol Night + H2O_c Night  (cytosol Night)

2202. expressed protein (R04513_c_Night)
   Phosphatidylinositol-3,4,5-trisphosphate Night + H2O_c Night → 1-Phosphatidyl-D-myo-inositol 4,5-bisphosphate Night + Orthophosphate_c Night  (cytosol Night)

2203. DNA repair protein / transcription factor protein (UVH6) (R04621_c_Night)
   Dihydroneopterin phosphate Night + H2O_c Night → 2-Amino-4-hydroxy-6-(D-erythro-1,2,3-trihydroxypropyl)-7,8-dihydropteridine Night + Orthophosphate_c Night  (cytosol Night)

2204. dihydroneopterin aldolase, putative (R03504_c_Night)
   2-Amino-4-hydroxy-6-(D-erythro-1,2,3-trihydroxypropyl)-7,8-dihydropteridine Night → 2-Amino-4-hydroxy-6-hydroxymethyl-7,8-dihydropteridine Night + Glycolaldehyde Night  (cytosol Night)

2205. DNA repair protein / transcription factor protein (UVH6) (R04638_c_Night)
   2-Amino-4-hydroxy-6-(erythro-1,2,3-trihydroxypropyl)dihydropteridine triphosphate Night + H2O_c Night → Dihydroneopterin phosphate Night + Pyrophosphate_c Night  (cytosol Night)

2206. S-adenosylmethionine synthetase 1 (SAM1) (R04771_c_Night)
   Selenomethionine Night + ATP_c Night + H2O_c Night → Se-Adenosylselenomethionine Night + Orthophosphate_c Night + Pyrophosphate_c Night  (cytosol Night)

2207. protein arginine N-methyltransferase family protein (R04939_c_Night)
   R Night + Se-Adenosylselenomethionine Night → CH3-R Night + Se-Adenosylselenohomocysteine Night  (cytosol Night)

2208. protein arginine N-methyltransferase family protein (R05657_c_Night)
   1-Phenanthrol Night + CH3-R Night → 1-Methoxyphenanthrene Night + R Night  (cytosol Night)

2209. adenosylhomocysteinase, putative / S-adenosyl-L-homocysteine hydrolase, putative / AdoHcyase, putative (R04936_c_Night)
   Se-Adenosylselenohomocysteine Night + H2O_c Night → Selenohomocysteine Night + Adenosine Night  (cytosol Night)

2210. fructose-1,6-bisphosphatase, putative / D-fructose-1,6-bisphosphate 1-phosphohydrolase, putative / FBPase, putative (R04780_c_Night)
   H2O_c Night + beta-D-Fructose 1,6-bisphosphate Night → Orthophosphate_c Night + beta-D-Fructose 6-phosphate Night  (cytosol Night)

2211. glucose-6-phosphate isomerase, putative (R02740_c_Night)
   alpha-D-Glucose 6-phosphate_c Night ⇌ beta-D-Fructose 6-phosphate Night  (cytosol Night)

2212. glucose-6-phosphate isomerase, putative (R03321_c_Night)
   beta-D-Glucose 6-phosphate Night ⇌ beta-D-Fructose 6-phosphate Night  (cytosol Night)

2213. ATP:D-fructose-6-phosphate 1-phosphotransferase (R04779_c_Night)
   ATP_c Night + beta-D-Fructose 6-phosphate Night → ADP_c Night + beta-D-Fructose 1,6-bisphosphate Night  (cytosol Night)

2214. fructose-bisphosphate aldolase, putative (R01070N_c_Night)
   beta-D-Fructose 1,6-bisphosphate Night ⇌ Glycerone phosphate_c Night + (2R)-2-Hydroxy-3-(phosphonooxy)-propanal_c Night  (cytosol Night)

2215. triosephosphate isomerase, chloroplast, putative (R01015_c_Night)
   (2R)-2-Hydroxy-3-(phosphonooxy)-propanal_c Night ⇌ Glycerone phosphate_c Night  (cytosol Night)

2216. fructose-bisphosphate aldolase, putative (R02568_c_Night)
   D-Fructose 1-phosphate Night ⇌ D-Glyceraldehyde Night + Glycerone phosphate_c Night  (cytosol Night)

2217. QS (QUINOLINATE SYNTHASE), quinolinate synthetase A (R04292_c_Night)
   Glycerone phosphate_c Night + Iminoaspartate Night → 2 H2O_c Night + Orthophosphate_c Night + Pyridine-2,3-dicarboxylate Night  (cytosol Night)

2218. aldehyde dehydrogenase, mitochondrial (ALDH3) (R04903_c_Night)
   5-Hydroxyindoleacetaldehyde Night + H2O_c Night + NAD+ Night → 5-Hydroxyindoleacetate Night + H+_c Night + NADH Night  (cytosol Night)

2219. RUB1-conjugating enzyme, putative (R04906_c_Night)
   5-Hydroxyindoleacetate Night → 5-Hydroxyindoleacetylglycine Night  (cytosol Night)

2220. 1-deoxy-D-xylulose 5-phosphate reductoisomerase (DXR) (R05688_c_Night)
   1-Deoxy-D-xylulose 5-phosphate Night + H+_c Night + NADPH Night → 2-C-Methyl-D-erythritol 4-phosphate Night + NADP+ Night  (cytosol Night)

2221. dicarboxylate diiron protein, putative (Crd1) (R06265_c_Night)
   H+_c Night + Magnesium protoporphyrin monomethyl ester Night + NADPH Night + Oxygen_c Night ⇌ 13(1)-Hydroxy-magnesium-protoporphyrin IX 13-monomethyl ester Night + H2O_c Night + NADP+ Night  (cytosol Night)

2222. dicarboxylate diiron protein, putative (Crd1) (R06266_c_Night)
   13(1)-Hydroxy-magnesium-protoporphyrin IX 13-monomethyl ester Night + H+_c Night + NADPH Night + Oxygen_c Night ⇌ 13(1)-Oxo-magnesium-protoporphyrin IX 13-monomethyl ester Night + 2 H2O_c Night + NADP+ Night  (cytosol Night)

2223. dicarboxylate diiron protein, putative (Crd1) (R06267_c_Night)
   13(1)-Oxo-magnesium-protoporphyrin IX 13-monomethyl ester Night + H+_c Night + NADPH Night + Oxygen_c Night ⇌ Divinylprotochlorophyllide Night + 2 H2O_c Night + NADP+ Night  (cytosol Night)

2224. protochlorophyllide reductase C, chloroplast / PCR C / NADPH-protochlorophyllide oxidoreductase C (PORC) (R06286_c_Night)
   Divinylprotochlorophyllide Night + H+_c Night + NADPH Night → Divinyl chlorophyllide a Night + NADP+ Night  (cytosol Night)

2225. dihydroflavonol 4-reductase (dihydrokaempferol 4-reductase) family (BAN) (R06541_c_Night)
   2 NADP+ Night + Pelargonidin Night → (-)-Epiafzelechin Night + H+_c Night + 2 NADPH Night  (cytosol Night)

2226. LytB family protein (R05884_c_Night)
   1-Hydroxy-2-methyl-2-butenyl 4-diphosphate Night + H+_c Night + NADPH Night → H2O_c Night + Isopentenyl diphosphate Night + NADP+ Night  (cytosol Night)

2227. glycosyl hydrolase family 1 protein / beta-glucosidase, putative (BG1) (R04937_c_Night)
   H2O_c Night → D-Xylose_c Night  (cytosol Night)

2228. xylulose kinase, putative (R01432_c_Night)
   D-Xylose_c Night ⇌ D-Xylulose Night  (cytosol Night)

2229. glycosyl hydrolase family 1 protein / beta-glucosidase, putative (BG1) (R04938_c_Night)
   H2O_c Night → L-Arabinose Night  (cytosol Night)

2230. cystathionine beta-lyase, chloroplast / beta-cystathionase / cysteine lyase (CBL) (R04941_c_Night)
   Selenocystathionine Night + H2O_c Night → NH3_c Night + Pyruvate_c Night + Selenohomocysteine Night  (cytosol Night)

2231. acetolactate synthase, chloroplast / acetohydroxy-acid synthase (ALS) (R03050_c_Night)
   2-(alpha-Hydroxyethyl)thiamine diphosphate Night + Pyruvate_c Night → 2-Acetolactate Night + Thiamin diphosphate_c Night  (cytosol Night)

2232. acetolactate synthase, chloroplast / acetohydroxy-acid synthase (ALS) (R04672_c_Night)
   2-(alpha-Hydroxyethyl)thiamine diphosphate Night + Pyruvate_c Night → (S)-2-Acetolactate Night + Thiamin diphosphate_c Night  (cytosol Night)

2233. 1-deoxy-D-xylulose 5-phosphate synthase, putative / 1-deoxyxylulose-5-phosphate synthase, putative / DXP-synthase, putative (R05636_c_Night)
   Pyruvate_c Night + (2R)-2-Hydroxy-3-(phosphonooxy)-propanal_c Night → 1-Deoxy-D-xylulose 5-phosphate Night + CO2_c Night  (cytosol Night)

2234. pyruvate carboxylase (R00344_c_Night)
   ATP_c Night + HCO3- Night + Pyruvate_c Night → ADP_c Night + Orthophosphate_c Night + Oxaloacetate_c Night  (cytosol Night)

2235. phosphoenolpyruvate carboxykinase [ATP], putative / PEP carboxykinase, putative / PEPCK, putative (R00341_c_Night)
   ATP_c Night + Oxaloacetate_c Night → ADP_c Night + CO2_c Night + Phosphoenolpyruvate_c Night  (cytosol Night)

2236. pyruvate kinase, putative (R02320_c_Night)
   NDP Night + Phosphoenolpyruvate_c Night → Nucleoside triphosphate Night + Pyruvate_c Night  (cytosol Night)

2237. glycosyl hydrolase family 3 protein (R04949_c_Night)
   Cyanoglycoside Night + H2O_c Night → Glucose Night + Cyanohydrin Night  (cytosol Night)

2238. (R)-mandelonitrile lyase, putative / (R)-oxynitrilase, putative (R01409_c_Night)
   Cyanohydrin Night → Cyanide Night + Aldehyde Night  (cytosol Night)

2239. (R)-mandelonitrile lyase, putative / (R)-oxynitrilase, putative (R02811_c_Night)
   Cyanohydrin Night → Ketone Night + Cyanide Night  (cytosol Night)

2240. glycosyl hydrolase family 3 protein (R04998_c_Night)
   H2O_c Night + cis-beta-D-Glucosyl-2-hydroxycinnamate Night → cis-2-Hydroxycinnamate Night + D-Glucose Night  (cytosol Night)

2241. aldehyde dehydrogenase, mitochondrial (ALDH3) (R05050_c_Night)
   N4-Acetylaminobutanal Night + H2O_c Night + NAD+ Night → 4-Acetamidobutanoate Night + H+_c Night + NADH Night  (cytosol Night)

2242. farnesyl-diphosphate farnesyltransferase 1 / squalene synthase 1 (SQS1) (R06223_c_Night)
   H+_c Night + NADPH Night + 2 trans,trans-Farnesyl diphosphate Night → NADP+ Night + 2 Pyrophosphate_c Night + Squalene Night  (cytosol Night)

2243. LKR (SACCHAROPINE DEHYDROGENASE) (R00716_c_Night)
   H2O_c Night + N6-(L-1,3-Dicarboxypropyl)-L-lysine Night + NADP+ Night ⇌ 2-Oxoglutarate_c Night + H+_c Night + L-Lysine Night + NADPH Night  (cytosol Night)

2244. naringenin 3-dioxygenase / flavanone 3-hydroxylase (F3H) (R02444_c_Night)
   2-Oxoglutarate_c Night + Naringenin Night + Oxygen_c Night → Dihydrokaempferol Night + CO2_c Night + Succinate_c Night  (cytosol Night)

2245. flavonol synthase 1 (FLS1) (R03126_c_Night)
   2-Oxoglutarate_c Night + Dihydrokaempferol Night + Oxygen_c Night → Kaempferol Night + CO2_c Night + H2O_c Night + Succinate_c Night  (cytosol Night)

2246. threonine synthase, putative (R05086_c_Night)
   H2O_c Night + O-Phospho-4-hydroxy-L-threonine Night → 4-Hydroxy-L-threonine Night + Orthophosphate_c Night  (cytosol Night)

2247. aldehyde dehydrogenase, mitochondrial (ALDH3) (R05119_c_Night)
   3-Butyn-1-al Night + H2O_c Night + NAD+ Night → 3-Butynoate Night + NADH Night  (cytosol Night)

2248. enoyl-[acyl-carrier protein] reductase [NADH], chloroplast, putative / NADH-dependent enoyl-ACP reductase, putative (R04724_c_Night)
   Dodecanoyl-[acyl-carrier protein] Night + NAD+ Night ⇌ trans-Dodec-2-enoyl-[acp] Night + NADH Night  (cytosol Night)

2249. alcohol dehydrogenase, putative (R04880_c_Night)
   3,4-Dihydroxyphenylethyleneglycol Night + NAD+ Night ⇌ 3,4-Dihydroxymandelaldehyde Night + NADH Night  (cytosol Night)

2250. enoyl-[acyl-carrier protein] reductase [NADH], chloroplast, putative / NADH-dependent enoyl-ACP reductase, putative (R04955_c_Night)
   Hexanoyl-[acp] Night + NAD+ Night ⇌ trans-Hex-2-enoyl-[acp] Night + NADH Night  (cytosol Night)

2251. enoyl-[acyl-carrier protein] reductase [NADH], chloroplast, putative / NADH-dependent enoyl-ACP reductase, putative (R04958_c_Night)
   Octanoyl-[acp] Night + NAD+ Night ⇌ trans-Oct-2-enoyl-[acp] Night + NADH Night  (cytosol Night)

2252. enoyl-[acyl-carrier protein] reductase [NADH], chloroplast, putative / NADH-dependent enoyl-ACP reductase, putative (R04961_c_Night)
   Decanoyl-[acp] Night + NAD+ Night ⇌ trans-Dec-2-enoyl-[acp] Night + NADH Night  (cytosol Night)

2253. enoyl-[acyl-carrier protein] reductase [NADH], chloroplast, putative / NADH-dependent enoyl-ACP reductase, putative (R04966_c_Night)
   Tetradecanoyl-[acp] Night + NAD+ Night ⇌ trans-Tetradec-2-enoyl-[acp] Night + NADH Night  (cytosol Night)

2254. enoyl-[acyl-carrier protein] reductase [NADH], chloroplast, putative / NADH-dependent enoyl-ACP reductase, putative (R04969_c_Night)
   Hexadecanoyl-[acp] Night + NAD+ Night ⇌ trans-Hexadec-2-enoyl-[acp] Night + NADH Night  (cytosol Night)

2255. alcohol dehydrogenase, putative (R07105_c_Night)
   Chloral hydrate Night + H+_c Night + NADH Night → Trichloroethanol Night + H2O_c Night + NAD+ Night  (cytosol Night)

2256. nitrilase 2 (NIT2) (R05591_c_Night)
   Benzonitrile Night + 2 H2O_c Night → Benzoate Night + NH3_c Night  (cytosol Night)

2257. threonine aldolase family protein (R05648_c_Night)
   cis-4-(1'-Hydroxynaphth-2'-yl)-2-oxobut-3-enoate Night + H2O_c Night → 1-Hydroxy-2-naphthaldehyde Night + Pyruvate_c Night  (cytosol Night)

2258. hydrolase, alpha/beta fold family protein (R05825_c_Night)
   Polyneuridine aldehyde Night + H2O_c Night → 16-Epivellosimine Night + CO2_c Night + Methanol Night  (cytosol Night)

2259. alpha-galactosidase, putative / melibiase, putative / alpha-D-galactoside galactohydrolase, putative (R05961_c_Night)
   Globotriaosylceramide Night + H2O_c Night ⇌ Lactosylceramide Night + alpha-D-Galactose Night  (cytosol Night)

2260. glycosyl hydrolase family 20 protein (R05963_c_Night)
   Globoside Night + H2O_c Night ⇌ N-Acetyl-D-galactosamine Night + Globotriaosylceramide Night  (cytosol Night)

2261. glycoside hydrolase family 47 protein (R05982_c_Night)
   G00011 Night + 4 H2O_c Night ⇌ G00012 Night + 4 D-Mannose Night  (cytosol Night)

2262. glycosyl hydrolase family 20 protein (R06004_c_Night)
   GM2 Night + H2O_c Night → GM3 Night + N-Acetyl-D-galactosamine Night  (cytosol Night)

2263. glycosyl hydrolase family 35 protein (R06010_c_Night)
   GM1 Night + H2O_c Night → GM2 Night + Galactose Night  (cytosol Night)

2264. aldehyde dehydrogenase, mitochondrial (ALDH3) (R06366_c_Night)
   Perillyl aldehyde Night + H2O_c Night + NAD+ Night → Perillic acid Night + H+_c Night + NADH Night  (cytosol Night)

2265. cytochrome P450 ent-kaurene oxidase (GA3) (R06291_c_Night)
   H+_c Night + NADPH Night + Oxygen_c Night + ent-Kaurene Night → Kaur-16-en-18-ol Night + H2O_c Night + NADP+ Night  (cytosol Night)

2266. enoyl-CoA hydratase/isomerase family protein (R06411_c_Night)
   cis-2-Methyl-5-isopropylhexa-2,5-dienoyl-CoA Night + H2O_c Night → 3-Hydroxy-2,6-dimethyl-5-methylene-heptanoyl-CoA Night  (cytosol Night)

2267. ketose-bisphosphate aldolase class-II family protein (R06413_c_Night)
   3-Hydroxy-2,6-dimethyl-5-methylene-heptanoyl-CoA Night + NAD+ Night → 2,6-Dimethyl-5-methylene-3-oxo-heptanoyl-CoA Night + H+_c Night + NADH Night  (cytosol Night)

2268. cytochrome P450 ent-kaurene oxidase (GA3) (R06292_c_Night)
   H+_c Night + Kaur-16-en-18-ol Night + NADPH Night + Oxygen_c Night → Kaur-16-en-18-al Night + 2 H2O_c Night + NADP+ Night  (cytosol Night)

2269. enoyl-CoA hydratase/isomerase family protein (R06412_c_Night)
   trans-2-Methyl-5-isopropylhexa-2,5-dienoyl-CoA Night + H2O_c Night → 3-Hydroxy-2,6-dimethyl-5-methylene-heptanoyl-CoA Night  (cytosol Night)

2270. NAD-dependent epimerase/dehydratase family protein (R06513_c_Night)
   dTDP-glucose Night ⇌ 4,6-Dideoxy-4-oxo-dTDP-D-glucose Night + H2O_c Night  (cytosol Night)

2271. alkaline phytoceramidase family / aPHC family (R06518_c_Night)
   Dihydroceramide Night + H2O_c Night → Sphinganine Night + Fatty acid Night  (cytosol Night)

2272. copper amine oxidase, putative (R06740_c_Night)
   Cadaverine Night + H2O_c Night + Oxygen_c Night → 5-Aminopentanal Night + H2O2 Night + NH3_c Night  (cytosol Night)

2273. IAA-amino acid hydrolase 1 (ILR1) (R06940_c_Night)
   N-Cyclohexylformamide Night + H2O_c Night → Cyclohexylamine Night + Formate Night  (cytosol Night)

2274. enoyl-CoA hydratase/isomerase family protein (R06942_c_Night)
   5-Carboxy-2-pentenoyl-CoA Night + H2O_c Night → (3S)-3-Hydroxyadipyl-CoA Night  (cytosol Night)

2275. naphthoate synthase, putative / dihydroxynaphthoic acid synthetase, putative / DHNA synthetase, putative (R07263_c_Night)
   2-Succinylbenzoyl-CoA Night ⇌ 1,4-Dihydroxy-2-naphthoyl-CoA Night + H2O_c Night  (cytosol Night)

2276. phospholipase D alpha 2 / PLD alpha 2 (PLDALPHA2) (PLD2) / choline phosphatase 2 (R07385_c_Night)
   H2O_c Night + O-1-Alk-1-enyl-2-acyl-sn-glycero-3-phosphoethanolamine Night → 2-Acyl-1-(1-alkenyl)-sn-glycero-3-phosphate Night + Ethanolamine Night  (cytosol Night)

2277. Sucrose-6-phosphate phosphohydrolase (R00805_c_Night)
   H2O_c Night + Sucrose 6-phosphate Night → Orthophosphate_c Night + Sucrose_c Night  (cytosol Night)

2278. alpha-D-Glucose 6-phosphate phosphohydrolase (R01788_c_Night)
   H2O_c Night + alpha-D-Glucose 6-phosphate_c Night → Orthophosphate_c Night + alpha-D-Glucose_c Night  (cytosol Night)

2279. glucoamylase (R01791_c_Night)
   Dextrin Night + H2O_c Night → 2 alpha-D-Glucose_c Night  (cytosol Night)

2280. xylan 1,4-beta-xylosidase (R01433_c_Night)
   1,4-beta-D-Xylan Night + H2O_c Night → D-Xylose_c Night  (cytosol Night)

2281. phosphoserine phosphatase (R00582_c_Night)
   H2O_c Night + O-Phospho-L-serine Night → L-Serine_c Night + Orthophosphate_c Night  (cytosol Night)

2282. serine C-palmitoyltransferase, putative (R01281_c_Night)
   Palmitoyl-CoA Night + L-Serine_c Night → 3-Dehydrosphinganine Night + CO2_c Night + CoA_c Night  (cytosol Night)

2283. Sphinganine:NADP+ 3-oxidoreductase (R02978_c_Night)
   3-Dehydrosphinganine Night + H+_c Night + NADPH Night → NADP+ Night + Sphinganine Night  (cytosol Night)

2284. short-chain dehydrogenase/reductase (SDR) family protein (R08379_c_Night)
   NADP+ Night + Retinol Night ⇌ H+_c Night + NADPH Night + Retinal Night  (cytosol Night)

2285. ent-kaurenoic acid hydroxylase, putative / cytochrome P450, putative (R06294_c_Night)
   H+_c Night + Kaur-16-en-18-oic acid Night + NADPH Night + Oxygen_c Night → ent-7alpha-Hydroxykaur-16-en-19-oic acid Night + H2O_c Night + NADP+ Night  (cytosol Night)

2286. 2-Isopropylmalate hydro-lyase (R03968_c_Night)
   (2S)-2-Isopropylmalate Night ⇌ 2-Isopropylmaleate Night + H2O_c Night  (cytosol Night)

2287. 3-Isopropylmalate hydro-lyase (R04001_c_Night)
   (2R,3S)-3-Isopropylmalate Night ⇌ 2-Isopropylmaleate Night + H2O_c Night  (cytosol Night)

2288. L-Glutamate 5-semialdehyde:NAD+ oxidoreductase (R00245_c_Night)
   H2O_c Night + L-Glutamate 5-semialdehyde Night + NAD+ Night ⇌ H+_c Night + L-Glutamate_c Night + NADH Night  (cytosol Night)

2289. ent-kaurenoic acid hydroxylase, putative / cytochrome P450, putative (R06295_c_Night)
   H+_c Night + NADPH Night + Oxygen_c Night + ent-7alpha-Hydroxykaur-16-en-19-oic acid Night → Gibberellin A12 aldehyde Night + 2 H2O_c Night + NADP+ Night  (cytosol Night)

2290. ent-kaurenoic acid hydroxylase, putative / cytochrome P450, putative (R06297_c_Night)
   Gibberellin A12 aldehyde Night + NADPH Night + Oxygen_c Night → Gibberellin A12 Night + H2O_c Night + NADP+ Night  (cytosol Night)

2291. gibberellin 20-oxidase (R06322_c_Night)
   2-Oxoglutarate_c Night + Gibberellin A12 Night + Oxygen_c Night → Gibberellin A15 open lactone Night + CO2_c Night + Succinate_c Night  (cytosol Night)

2292. gibberellin 20-oxidase (R06323_c_Night)
   2-Oxoglutarate_c Night + Gibberellin A15 open lactone Night + Oxygen_c Night → Gibberellin A24 Night + CO2_c Night + H2O_c Night + Succinate_c Night  (cytosol Night)

2293. gibberellin 20-oxidase (R06326_c_Night)
   Gibberellin A24 Night → Gibberellin A9 Night + CO2_c Night  (cytosol Night)

2294. gibberellin 3-beta-dioxygenase / gibberellin 3 beta-hydroxylase (GA4) (R06336_c_Night)
   2-Oxoglutarate_c Night + Gibberellin A9 Night + Oxygen_c Night → Gibberellin A4 Night + CO2_c Night + Succinate_c Night  (cytosol Night)

2295. gibberellin 2-oxidase / GA2-oxidase (GA2OX2) (R06338_c_Night)
   2-Oxoglutarate_c Night + Gibberellin A4 Night + Oxygen_c Night → Gibberellin A34 Night + CO2_c Night + Succinate_c Night  (cytosol Night)

2296. gibberellin 2-oxidase / GA2-oxidase (GA2OX2) (R06337_c_Night)
   2-Oxoglutarate_c Night + Gibberellin A9 Night + Oxygen_c Night → Gibberellin A51 Night + CO2_c Night + Succinate_c Night  (cytosol Night)

2297. N-Succinyl-LL-2,6-diaminoheptanedioate amidohydrolase (R02734_c_Night)
   H2O_c Night + N-Succinyl-LL-2,6-diaminoheptanedioate Night → LL-2,6-Diaminoheptanedioate Night + Succinate_c Night  (cytosol Night)

2298. diaminopimelate epimerase family protein (R02735_c_Night)
   LL-2,6-Diaminoheptanedioate Night ⇌ meso-2,6-Diaminoheptanedioate Night  (cytosol Night)

2299. diaminopimelate decarboxylase, putative / DAP carboxylase, putative (R00451_c_Night)
   meso-2,6-Diaminoheptanedioate Night → L-Lysine Night + CO2_c Night  (cytosol Night)

2300. lysyl-tRNA synthetase, putative / lysine--tRNA ligase, putative (R03658N_c_Night)
   ATP_c Night + L-Lysine Night + tRNA(Lys)_c Night → AMP_c Night + L-Lysyl-tRNA(Lys)_c Night + Pyrophosphate_c Night  (cytosol Night)

2301. LKR (SACCHAROPINE DEHYDROGENASE) (R00715_c_Night)
   N6-(L-1,3-Dicarboxypropyl)-L-lysine Night + H2O_c Night + NAD+ Night ⇌ 2-Oxoglutarate_c Night + H+_c Night + L-Lysine Night + NADH Night  (cytosol Night)

2302. aspartate aminotransferase, cytoplasmic isozyme 2 / transaminase A (ASP4) (R02619_c_Night)
   2-Oxoglutarate_c Night + 3-Sulfino-L-alanine Night → 3-Sulfinylpyruvate Night + Glutamate Night  (cytosol Night)

2303. gibberellin 2-oxidase / GA2-oxidase (GA2OX2) (R03008_c_Night)
   Gibberellin A1 Night + 2-Oxoglutarate_c Night + Oxygen_c Night → 2beta-Hydroxygibberellin 1 Night + CO2_c Night + Succinate_c Night  (cytosol Night)

2304. gibberellin 20-oxidase (R03806_c_Night)
   Gibberellin A44 diacid Night + 2-Oxoglutarate_c Night + Oxygen_c Night → Gibberellin A19 Night + CO2_c Night + H2O_c Night + Succinate_c Night  (cytosol Night)

2305. gibberellin 20-oxidase (R03807_c_Night)
   Gibberellin A19 Night → Gibberellin A20 Night + CO2_c Night  (cytosol Night)

2306. gibberellin 2-oxidase / GA2-oxidase (GA2OX2) (R03809_c_Night)
   2-Oxoglutarate_c Night + Gibberellin A20 Night + Oxygen_c Night → Gibberellin A29 Night + CO2_c Night + Succinate_c Night  (cytosol Night)

2307. L-Histidinol-phosphate phosphohydrolase (R03013_c_Night)
   H2O_c Night + L-Histidinol phosphate Night → L-Histidinol Night + Orthophosphate_c Night  (cytosol Night)

2308. L-Histidinol:NAD+ oxidoreductase (R03012_c_Night)
   L-Histidinol Night + NAD+ Night → L-Histidinal Night + H+_c Night + NADH Night  (cytosol Night)

2309. ent-kaurenoic acid hydroxylase, putative / cytochrome P450, putative (R06296_c_Night)
   H+_c Night + NADPH Night + Oxygen_c Night + ent-7alpha-Hydroxykaur-16-en-19-oic acid Night → 6beta,7beta-Dihydroxykaurenoic acid Night + H2O_c Night + NADP+ Night  (cytosol Night)

2310. L-Histidinal:NAD+ oxidoreductase (R01163_c_Night)
   H2O_c Night + L-Histidinal Night + 2 NAD+ Night → H+_c Night + L-Histidine Night + 2 NADH Night  (cytosol Night)

2311. cytochrome P450, putative (R06404_c_Night)
   H+_c Night + Oxygen_c Night + alpha-Pinene Night → Pinocarveol Night + H2O_c Night  (cytosol Night)

2312. fatty-acid synthase (R04954_c_Night)
   (R)-3-Hydroxyhexanoyl-[acp] Night ⇌ H2O_c Night + trans-Hex-2-enoyl-[acp] Night  (cytosol Night)

2313. fatty-acid synthase (R04537_c_Night)
   (3R)-3-Hydroxyoctanoyl-[acyl-carrier protein] Night ⇌ H2O_c Night + trans-Oct-2-enoyl-[acp] Night  (cytosol Night)

2314. fatty-acid synthase (R04535_c_Night)
   (3R)-3-Hydroxydecanoyl-[acyl-carrier protein] Night ⇌ H2O_c Night + trans-Dec-2-enoyl-[acp] Night  (cytosol Night)

2315. fatty-acid synthase (R04965_c_Night)
   (R)-3-Hydroxydodecanoyl-[acp] Night ⇌ H2O_c Night + trans-Dodec-2-enoyl-[acp] Night  (cytosol Night)

2316. fatty-acid synthase (R04568_c_Night)
   (3R)-3-Hydroxytetradecanoyl-[acyl-carrier protein] Night ⇌ H2O_c Night + trans-Tetradec-2-enoyl-[acp] Night  (cytosol Night)

2317. fatty-acid synthase (R04544_c_Night)
   (3R)-3-Hydroxypalmitoyl-[acyl-carrier protein] Night ⇌ H2O_c Night + trans-Hexadec-2-enoyl-[acp] Night  (cytosol Night)

2318. Oleoyl-[acyl-carrier-protein] hydrolase (R01706_c_Night)
   H2O_c Night + Hexadecanoyl-[acp] Night ⇌ Hexadecanoic acid Night  (cytosol Night)

2319. LL-diaminopimelate aminotransferase (R07613_c_Night)
   2-Oxoglutarate_c Night + LL-2,6-Diaminoheptanedioate Night ⇌ 2,3,4,5-Tetrahydrodipicolinate Night + H2O_c Night + L-Glutamate_c Night  (cytosol Night)

2320. R04162_c_Night
   2-Acyl-1-alkyl-sn-glycero-3-phosphate Night + H2O_c Night → 1-Alkyl-2-acylglycerol Night + Orthophosphate_c Night  (cytosol Night)

2321. inosine triphosphate pyrophosphatase, putative, HAM1 family protein (R00662_c_Night)
   H2O_c Night + UTP_c Night → Pyrophosphate_c Night + UMP Night  (cytosol Night)

2322. inosine triphosphate pyrophosphatase, putative, HAM1 family protein (R00720_c_Night)
   H2O_c Night + ITP Night → IMP Night + Pyrophosphate_c Night  (cytosol Night)

2323. inosine triphosphate pyrophosphatase, putative, HAM1 family protein (R01855_c_Night)
   H2O_c Night + dGTP_c Night → Pyrophosphate_c Night + dGMP Night  (cytosol Night)

2324. inosine triphosphate pyrophosphatase, putative, HAM1 family protein (R03531_c_Night)
   H2O_c Night + dITP Night → 2'-Deoxyinosine 5'-phosphate Night + Pyrophosphate_c Night  (cytosol Night)

2325. inosine triphosphate pyrophosphatase, putative, HAM1 family protein (R00426_c_Night)
   GTP_c Night + H2O_c Night → GMP Night + Pyrophosphate_c Night  (cytosol Night)

2326. inosine triphosphate pyrophosphatase, putative, HAM1 family protein (R02720_c_Night)
   XTP Night + H2O_c Night → Pyrophosphate_c Night + Xanthosine 5'-phosphate Night  (cytosol Night)

2327. F2KP (FRUCTOSE-2,6-BISPHOSPHATASE), fructose-2,6-bisphosphate 2-phosphatase (R02731_c_Night)
   beta-D-Fructose 2,6-bisphosphate Night + H2O_c Night → Orthophosphate_c Night + beta-D-Fructose 6-phosphate Night  (cytosol Night)

2328. F2KP (FRUCTOSE-2,6-BISPHOSPHATASE), fructose-2,6-bisphosphate 2-phosphatase (R02732_c_Night)
   ATP_c Night + beta-D-Fructose 6-phosphate Night → ADP_c Night + beta-D-Fructose 2,6-bisphosphate Night  (cytosol Night)

2329. LKR (SACCHAROPINE DEHYDROGENASE) (R02313_c_Night)
   H2O_c Night + N6-(L-1,3-Dicarboxypropyl)-L-lysine Night + NAD+ Night ⇌ L-2-Aminoadipate 6-semialdehyde Night + H+_c Night + L-Glutamate_c Night + NADH Night  (cytosol Night)

2330. cytochrome P450 75A5 / flavonoid 3'-monooxygenase / flavonoid 3'-hydroxylase (F3'H) (F3'5'H) (TT7) (R06537_c_Night)
   Apigenin Night + H+_c Night + NADPH Night + Oxygen_c Night → Luteolin Night + H2O_c Night + NADP+ Night  (cytosol Night)

2331. GTP cyclohydrolase I (R00428_c_Night)
   GTP_c Night + H2O_c Night → Formamidopyrimidine nucleoside triphosphate Night  (cytosol Night)

2332. GTP cyclohydrolase I (R05046_c_Night)
   Formamidopyrimidine nucleoside triphosphate Night + H2O_c Night → 2,5-Diaminopyrimidine nucleoside triphosphate Night + Formate Night  (cytosol Night)

2333. GTP cyclohydrolase I (R05048_c_Night)
   2,5-Diaminopyrimidine nucleoside triphosphate Night → 2,5-Diamino-6-(5'-triphosphoryl-3',4'-trihydroxy-2'-oxopentyl)-amino-4-oxopyrimidine Night  (cytosol Night)